pyrimidine ribonucleosides degradation in Nostoc punctiforme
Subsystem of Nostoc-punctiforme (paromita98/RECONSTRUCTION-OF-GENOME-SCALE-METABOLIC-MODEL), a genome-scale metabolic model of Nostoc punctiforme. It holds 3 reactions.

- H2O + H+ + Cytidine => NH3 + Uridine in the cytosol. Cytidine aminohydrolase (EC 3.5.4.5, 3.5.4.14), no gene assigned.
- H2O + H+ + Deoxycytidine => NH3 + Deoxyuridine in the cytosol. Deoxycytidine aminohydrolase (EC 3.5.4.5, 3.5.4.14), no gene assigned.
- H2O + H+ + 5'-Deoxy-5-fluorocytidine => NH3 + Doxifluridine in the cytosol. 5'-deoxy-5-fluorocytidine aminohydrolase (EC 3.5.4.5, 3.5.4.14), no gene assigned.